Tetrahydrobiopterin metabolism in Streptococcus agalactiae FSL S3 102
Subsystem of AGORA2 Streptococcus agalactiae FSL S3 102, a genome-scale metabolic model of Streptococcus agalactiae FSL S3 102, version 2.01. It holds 4 reactions and 4 genes.

- GTP + H2O => 7,8-dihydroneopterin 3-triphosphate(4-) + Formate + H+ in the cytosol. GTP Cyclohydrolase I (EC 3.5.4.16), encoded by 1154798.3.1941_1.peg.
- 4a-hydroxytetrahydrobiopterin => 6,7-dihydrobiopterin + H2O in the cytosol. Tetrahydrobiopterin-4A-Carbinolamine Dehydratase, encoded by WP_000403410.1.
- 6,7-dihydrobiopterin + H+ + NADH => NAD+ + 5,6,7,8-tetrahydrobiopterin in the cytosol. 6, 7-Dihydropteridine Reductase (EC 1.5.1.34), encoded by SAG0040_RS10995 or SAG0040_RS10790.
- 6,7-dihydrobiopterin + H+ + NADPH => NADP+ + 5,6,7,8-tetrahydrobiopterin in the cytosol. NADPH:6, 7-Dihydropteridine Oxidoreductase Ec:1.5.1.34, encoded by SAG0040_RS10995 or SAG0040_RS10790.